Pathway: Carotenoid biosynthesis - Plantactinospora sp. KBS50
KEGG pathway plk00906
Organism: Plantactinospora sp. KBS50 (Prokaryotes > Bacteria > Actinomycetota > Plantactinospora)
Projected from a reference pathway through KEGG orthologs, so not all of it need apply to this organism.
Class: Metabolism > Metabolism of terpenoids and polyketides

[Lycopene biosynthesis, geranylgeranyl-PP => lycopene (module M00097, complete in this genome)]
(1) Geranylgeranyl diphosphate => Prephytoene diphosphate. 2 Geranylgeranyl diphosphate <=> Diphosphate + Prephytoene diphosphate (R02065, EC 2.5.1.32). Catalysed by 15-cis-phytoene synthase: CIK06_01135, hpnD (CIK06_14740).
(2) Prephytoene diphosphate => 15-cis-Phytoene. Prephytoene diphosphate <=> Diphosphate + 15-cis-Phytoene (R04218, EC 2.5.1.32). Catalysed by 15-cis-phytoene synthase: CIK06_01135, hpnD.
(3) 15-cis-Phytoene => 15,9'-dicis-Phytofluene. Reaction R09653. No gene is listed for this step.
(4) 15,9'-dicis-Phytofluene => 9,15,9'-tricis-zeta-Carotene. Reaction R09654. No gene is listed for this step.
(5) 9,15,9'-tricis-zeta-Carotene => 9,9'-dicis-zeta-Carotene. Reaction R09655. No gene is listed for this step.
(6) 9,9'-dicis-zeta-Carotene => 7,9,9'-tricis-Neurosporene. Reaction R09656. No gene is listed for this step.
(7) 7,9,9'-tricis-Neurosporene => 7,9,7',9'-tetracis-Lycopene. Reaction R09658. No gene is listed for this step.
(8) 7,9,7',9'-tetracis-Lycopene => Lycopene. Reaction R07512. No gene is listed for this step.
(9) From the product of step 2: 15-cis-Phytoene => all-trans-Phytofluene. 15-cis-Phytoene + Acceptor <=> all-trans-Phytofluene + Reduced acceptor (R09692, EC 1.3.99.28, 1.3.99.29, 1.3.99.31). Catalysed by phytoene desaturase: CIK06_01125.
(10) all-trans-Phytofluene => all-trans-zeta-Carotene. all-trans-Phytofluene + Acceptor <=> all-trans-zeta-Carotene + Reduced acceptor (R04787, EC 1.3.99.28, 1.3.99.29, 1.3.99.31). Catalysed by phytoene desaturase: CIK06_01125.
(11) all-trans-zeta-Carotene => all-trans-Neurosporene. all-trans-zeta-Carotene + Reduced acceptor + Oxygen <=> all-trans-Neurosporene + 2 H2O + Acceptor (R04798, EC 1.3.99.26, 1.3.99.28, 1.3.99.31). Catalysed by phytoene desaturase: CIK06_01125.
(12) all-trans-Neurosporene => Lycopene. all-trans-Neurosporene + Reduced acceptor + Oxygen <=> Lycopene + Acceptor + 2 H2O (R04800, EC 1.3.99.26, 1.3.99.31). Catalysed by phytoene desaturase: CIK06_01125.

[Further reactions]
  Prephytoene diphosphate => 15-cis-Phytoene. Prephytoene diphosphate <=> all-trans-Phytoene + Diphosphate (R07270, EC 2.5.1.32). Catalysed by 15-cis-phytoene synthase: CIK06_01135, hpnD.
  gamma-Carotene => Chlorobactene. gamma-Carotene + 2 Acceptor <=> Chlorobactene + 2 Reduced acceptor (R07541, EC 1.3.99.39). Catalysed by carotenoid phi-ring synthase / carotenoid chi-ring synthase: CIK06_26705.
  beta-Carotene => beta-Isorenieratene. beta-Carotene + 2 Acceptor <=> beta-Isorenieratene + 2 Reduced acceptor (R07857, EC 1.3.99.39). Catalysed by carotenoid phi-ring synthase / carotenoid chi-ring synthase: CIK06_26705.
  beta-Isorenieratene => Isorenieratene. beta-Isorenieratene + 2 Acceptor <=> Isorenieratene + 2 Reduced acceptor (R07858, EC 1.3.99.39). Catalysed by carotenoid phi-ring synthase / carotenoid chi-ring synthase: CIK06_26705.

[Modules complete in this genome]
  Lycopene biosynthesis, geranylgeranyl-PP => lycopene (M00097)
